One subsystem of AGORA2 Streptococcus agalactiae GB00884, a genome-scale metabolic model of Streptococcus agalactiae GB00884, version 2.01: 18 reactions and 23 genes.

- D-Arabinonate ⇌ 2-Dehydro-3-deoxy-D-xylonate + H2O in the cytosol. D-Arabinonate hydro-lyase, encoded by WP_001270884.1.
- L-arabinitol + NADP+ ⇌ L-arabinose + H+ + NADPH in the cytosol. L-arabinitol:NADP oxidoreductase (EC 1.1.1.21), encoded by SAG0344_RS119720.
- L-arabinose ⇌ L-Ribulose in the cytosol. L-arabinose isomerase (EC 5.3.1.4), encoded by SAG0344_RS116920 or WP_001294263.1 or SAG0344_RS117090.
- 2-Deoxy-D-gluconate + NAD+ ⇌ 3-Dehydro-2-deoxy-D-gluconate + H+ + NADH in the cytosol. 2-deoxy-D-gluconate 3-dehydrogenase, encoded by SAG0344_RS115075.
- D-gluconate + NAD+ ⇌ 5-Dehydro-D-gluconate + H+ + NADH in the cytosol. D-Gluconate:NAD+ 5-oxidoreductase, encoded by WP_000139169.1.
- ATP + D-Galacturonate ⇌ ADP + D-Galacturonate 1-phosphate in the cytosol. ATP:D-galacturonate 1-phosphotransferase, encoded by udk [WP_001227823.1].
- D-glucuronate ⇌ D-Fructuronate in the cytosol. glucuronate isomerase (D-glucuronate) (EC 5.3.1.12), encoded by WP_000885296.1 or SAG0344_RS113655.
- D-Mannonate + NAD+ ⇌ D-Fructuronate + H+ + NADH in the cytosol. Mannonate oxidoreductase (EC 1.1.1.57), encoded by SAG0344_RS113665.
- D-Galacturonate ⇌ D-Tagaturonate in the cytosol. glucuronate isomerase (D-galacturonate) (EC 5.3.1.12), encoded by SAG0344_RS113655 or WP_000885296.1.
- D-Mannonate → 2-Dehydro-3-deoxy-D-gluconate + H2O in the cytosol. D-mannonate hydrolyase (EC 4.2.1.8), encoded by WP_000426045.1 or SAG0344_RS113660.
- 2-Dehydro-3-deoxy-D-gluconate + ATP → 2-Dehydro-3-deoxy-D-gluconate 6-phosphate + ADP + H+ in the cytosol. 2-dehydro-3-deoxygluconokinase (EC 2.7.1.178, 2.7.1.45), encoded by (SAG0344_RS115085 or SAG0344_RS113635) or SAG0344_RS114320.
- 2-Dehydro-3-deoxy-D-gluconate + NAD+ ⇌ 2,5-Diketo-3-deoxy-D-gluconate + H+ + NADH in the cytosol. 2-deoxy-D-gluconate 3-dehydrogenase, encoded by SAG0344_RS115075.
- L-Ribulose 5-phosphate ⇌ L-Xylulose 5-phosphate in the cytosol. L-ribulose-5-phosphate 3-epimerase (EC 5.1.3.22, 5.-.-.-), encoded by 1154935.3.748_38.peg.
- L-Ribulose 5-phosphate ⇌ D-xylulose 5-phosphate(2-) in the cytosol. L-ribulose-phosphate 4-epimerase (EC 5.1.3.4), encoded by WP_001129982.1 or SAG0344_RS114870.
- L-Xylulose 1-phosphate → Dihydroxyacetone phosphate + glycolaldehyde in the cytosol. Rhamnulose-1-phosphate aldolase (xylulose-1-phosphate) (EC 4.1.2.19), encoded by SAG0344_RS114815.
- Undecaprenyl phosphate + UDP-D-galactose(2-) ⇌ alpha-D-Galactosyl-diphosphoundecaprenol + UMP in the cytosol. UDP galactose:undecaprenyl-phosphate galactose phosphotransferase, encoded by SAG0344_RS118275.
- UDPglucose ⇌ H2O + UDP-4-dehydro-6-deoxy-D-glucose in the cytosol. UDP-glucose 4,6-hydro-lyase (UDP-4-dehydro-6-deoxy-D-glucose-forming), encoded by WP_000426045.1 or SAG0344_RS113660.
- aldehydo-D-xylose ⇌ D-xylulose in the cytosol. xylose isomerase (EC 5.3.1.5), encoded by QOR44_RS02235 [WP_000148892.1] or SAG0344_RS118780.

Subsystem: Pentose and glucuronate interconversions